modelSCE_PH20 (edkerk/pcSecYeastSpecies): Reactions with no subsystem (part 11 of 132)
Organism: Saccharomyces cerevisiae S288C
21264 reactions and 874 genes.

reaction | equation | compartment | EC | gene rule | PMID
YDR481C_ERNG_FLI_NG_sec_Cwh41p_complex: YDR481C_ERNG_FLI_NG_Cwh41p_complex ER Glycan trimming I | 2 H2O + YDR481C_G3M9 -> 2 D-glucose + YDR481C_G2M9 | endoplasmic reticulum | - | - | -
YDR481C_ERNG_FLII_NG_sec_Rot2p_complex: YDR481C_ERNG_FLII_NG_Rot2p_complex ER Glycan trimming II | 2 H2O + YDR481C_G2M9 -> 2 D-glucose + YDR481C_G1M9 | endoplasmic reticulum | - | - | -
YDR481C_ERNG_FLIII_NG_sec_Rot2p_complex: YDR481C_ERNG_FLIII_NG_Rot2p_complex ER Glycan trimming III | 2 H2O + YDR481C_G1M9 -> 2 D-glucose + YDR481C_M9 | endoplasmic reticulum | - | - | -
YDR481C_ERNG_FLIV_NG_sec_Mns1p_complex: YDR481C_ERNG_FLIV_NG_Mns1p_complex ER demanosylation I | 2 H2O + YDR481C_M9 -> 2 D-mannose + YDR481C_M8 | endoplasmic reticulum | - | - | -
YDR481C_COPII_TransM_ERGL1B_sec_Sec12p_Sar1p_Sec23p_Sec24p_Bet1p_Bos1p_complex: YDR481C_M8_COPII_TransM_ERGL1B_sec_Sec12p_Sar1p_Sec23p_Sec24p_Bet1p_Bos1p_complex Pre budding complex forming for soluble proteins | H2O + GTP + YDR481C_M8 -> H+ + phosphate + GDP + YDR481C_M8_COP_coated | endoplasmic reticulum | - | - | -
YDR481C_misfold_ERAD_sec_Kar2p_complex: YDR481C M9 ERAD misfold sec Kar2p complex | 14 H2O + 14 ATP + YDR481C_M9 -> 14 H+ + 14 phosphate + 14 ADP + YDR481C_M9_misf | endoplasmic reticulum | - | - | -
YDR481C_ERAD2B: YDR481C M9 ERAD2B | YDR481C_M9_misf -> YDR481C_M9_misf_G1 | endoplasmic reticulum | - | - | -
YDR481C_ERAD3A_sec_Mns1p_complex: YDR481C_M9_ER demanosylation_s_ERAD3A_sec_Mns1p_complex | 2 H2O + YDR481C_M9_misf_G1 -> 2 D-mannose + YDR481C_M9_misf_G2 | endoplasmic reticulum | - | - | -
YDR481C_ERAD4A_sec_Mnl1p_Pdi1p_complex: YDR481C_M9_ERNG_FL_NG_Htm1p_Pdi1P complex ER demanosylation | 2 H2O + YDR481C_M9_misf_G2 -> 2 D-mannose + YDR481C_M9_misf_G3 | endoplasmic reticulum | - | - | -
YDR481C_ERAD5B: YDR481C M9 GPImisfoldII | YDR481C_M9_misf_G3 -> YDR481C_M9_misf_G4 | endoplasmic reticulum | - | - | -
YDR481C_ERADL_sec_Cue1p_Ubc6p_Ubc7p_Yos9p_Hrd1p_Hrd3p_Der1p_Usa1p_complex: YDR481C_M9_Survaliancecplx formation of misfoled protein_Yos9p_Hrd3p_Hrd1p_Usa1p_Der1p | YDR481C_M9_misf_G4 -> YDR481C_M9_misf_G5 | endoplasmic reticulum | - | - | -
YDR481C_cycle_accumulation: YDR481C M9 cycle accumulation | YDR481C_M9_misf -> YDR481C_M9_misf2 | endoplasmic reticulum | - | - | -
YDR481C_cycle_accumulation_sec_acc_Kar2p_complex: YDR481C M9 cycle accumulation sec acc kar2p complex | 140 H2O + 140 ATP + YDR481C_M9_misf2 -> 140 H+ + 140 phosphate + 140 ADP + YDR481C_M9_misfolding_acc | endoplasmic reticulum | - | - | -
YDR483W_ERNG_NG_sec_OSTC_complex: YDR483W_ERNG_NG_OSTC_complex ER N-glycosylation | Glucose(3)Mannose(9)GlucoseNAc(2)-PP-dolichol + YDR483W -> dolichyl phosphate + YDR483W_G3M9 | endoplasmic reticulum | - | - | -
YDR483W_ERNG_FLI_NG_sec_Cwh41p_complex: YDR483W_ERNG_FLI_NG_Cwh41p_complex ER Glycan trimming I | H2O + YDR483W_G3M9 -> D-glucose + YDR483W_G2M9 | endoplasmic reticulum | - | - | -
YDR483W_ERNG_FLII_NG_sec_Rot2p_complex: YDR483W_ERNG_FLII_NG_Rot2p_complex ER Glycan trimming II | H2O + YDR483W_G2M9 -> D-glucose + YDR483W_G1M9 | endoplasmic reticulum | - | - | -
YDR483W_ERNG_FLIII_NG_sec_Rot2p_complex: YDR483W_ERNG_FLIII_NG_Rot2p_complex ER Glycan trimming III | H2O + YDR483W_G1M9 -> D-glucose + YDR483W_M9 | endoplasmic reticulum | - | - | -
YDR483W_ERNG_FLIV_NG_sec_Mns1p_complex: YDR483W_ERNG_FLIV_NG_Mns1p_complex ER demanosylation I | H2O + YDR483W_M9 -> D-mannose + YDR483W_M8 | endoplasmic reticulum | - | - | -
YDR483W_COPII_TransM_ERGL1B_sec_Sec12p_Sar1p_Sec23p_Sec24p_Bet1p_Bos1p_complex: YDR483W_M8_COPII_TransM_ERGL1B_sec_Sec12p_Sar1p_Sec23p_Sec24p_Bet1p_Bos1p_complex Pre budding complex forming for soluble proteins | H2O + GTP + YDR483W_M8 -> H+ + phosphate + GDP + YDR483W_M8_COP_coated | endoplasmic reticulum | - | - | -
YDR483W_misfold_ERAD_sec_Kar2p_complex: YDR483W M9 ERAD misfold sec Kar2p complex | 11 H2O + 11 ATP + YDR483W_M9 -> 11 H+ + 11 phosphate + 11 ADP + YDR483W_M9_misf | endoplasmic reticulum | - | - | -
YDR483W_ERAD2B: YDR483W M9 ERAD2B | YDR483W_M9_misf -> YDR483W_M9_misf_G1 | endoplasmic reticulum | - | - | -
YDR483W_ERAD3A_sec_Mns1p_complex: YDR483W_M9_ER demanosylation_s_ERAD3A_sec_Mns1p_complex | H2O + YDR483W_M9_misf_G1 -> D-mannose + YDR483W_M9_misf_G2 | endoplasmic reticulum | - | - | -
YDR483W_ERAD4A_sec_Mnl1p_Pdi1p_complex: YDR483W_M9_ERNG_FL_NG_Htm1p_Pdi1P complex ER demanosylation | H2O + YDR483W_M9_misf_G2 -> D-mannose + YDR483W_M9_misf_G3 | endoplasmic reticulum | - | - | -
YDR483W_ERAD5B: YDR483W M9 GPImisfoldII | YDR483W_M9_misf_G3 -> YDR483W_M9_misf_G4 | endoplasmic reticulum | - | - | -
YDR483W_ERADL_sec_Cue1p_Ubc6p_Ubc7p_Yos9p_Hrd1p_Hrd3p_Der1p_Usa1p_complex: YDR483W_M9_Survaliancecplx formation of misfoled protein_Yos9p_Hrd3p_Hrd1p_Usa1p_Der1p | YDR483W_M9_misf_G4 -> YDR483W_M9_misf_G5 | endoplasmic reticulum | - | - | -
YDR483W_cycle_accumulation: YDR483W M9 cycle accumulation | YDR483W_M9_misf -> YDR483W_M9_misf2 | endoplasmic reticulum | - | - | -
YDR483W_cycle_accumulation_sec_acc_Kar2p_complex: YDR483W M9 cycle accumulation sec acc kar2p complex | 110 H2O + 110 ATP + YDR483W_M9_misf2 -> 110 H+ + 110 phosphate + 110 ADP + YDR483W_M9_misfolding_acc | endoplasmic reticulum | - | - | -
YDR497C_ERNG_NG_sec_OSTC_complex: YDR497C_ERNG_NG_OSTC_complex ER N-glycosylation | Glucose(3)Mannose(9)GlucoseNAc(2)-PP-dolichol + YDR497C -> dolichyl phosphate + YDR497C_G3M9 | endoplasmic reticulum | - | - | -
YDR497C_ERNG_FLI_NG_sec_Cwh41p_complex: YDR497C_ERNG_FLI_NG_Cwh41p_complex ER Glycan trimming I | H2O + YDR497C_G3M9 -> D-glucose + YDR497C_G2M9 | endoplasmic reticulum | - | - | -
YDR497C_ERNG_FLII_NG_sec_Rot2p_complex: YDR497C_ERNG_FLII_NG_Rot2p_complex ER Glycan trimming II | H2O + YDR497C_G2M9 -> D-glucose + YDR497C_G1M9 | endoplasmic reticulum | - | - | -
YDR497C_ERNG_FLIII_NG_sec_Rot2p_complex: YDR497C_ERNG_FLIII_NG_Rot2p_complex ER Glycan trimming III | H2O + YDR497C_G1M9 -> D-glucose + YDR497C_M9 | endoplasmic reticulum | - | - | -
YDR497C_ERNG_FLIV_NG_sec_Mns1p_complex: YDR497C_ERNG_FLIV_NG_Mns1p_complex ER demanosylation I | H2O + YDR497C_M9 -> D-mannose + YDR497C_M8 | endoplasmic reticulum | - | - | -
YDR497C_COPII_TransM_ERGL1B_sec_Sec12p_Sar1p_Sec23p_Sec24p_Bet1p_Bos1p_complex: YDR497C_M8_COPII_TransM_ERGL1B_sec_Sec12p_Sar1p_Sec23p_Sec24p_Bet1p_Bos1p_complex Pre budding complex forming for soluble proteins | H2O + GTP + YDR497C_M8 -> H+ + phosphate + GDP + YDR497C_M8_COP_coated | endoplasmic reticulum | - | - | -
YDR497C_misfold_ERAD_sec_Kar2p_complex: YDR497C M9 ERAD misfold sec Kar2p complex | 15 H2O + 15 ATP + YDR497C_M9 -> 15 H+ + 15 phosphate + 15 ADP + YDR497C_M9_misf | endoplasmic reticulum | - | - | -
YDR497C_ERAD2B: YDR497C M9 ERAD2B | YDR497C_M9_misf -> YDR497C_M9_misf_G1 | endoplasmic reticulum | - | - | -
YDR497C_ERAD3A_sec_Mns1p_complex: YDR497C_M9_ER demanosylation_s_ERAD3A_sec_Mns1p_complex | H2O + YDR497C_M9_misf_G1 -> D-mannose + YDR497C_M9_misf_G2 | endoplasmic reticulum | - | - | -
YDR497C_ERAD4A_sec_Mnl1p_Pdi1p_complex: YDR497C_M9_ERNG_FL_NG_Htm1p_Pdi1P complex ER demanosylation | H2O + YDR497C_M9_misf_G2 -> D-mannose + YDR497C_M9_misf_G3 | endoplasmic reticulum | - | - | -
YDR497C_ERAD5B: YDR497C M9 GPImisfoldII | YDR497C_M9_misf_G3 -> YDR497C_M9_misf_G4 | endoplasmic reticulum | - | - | -
YDR497C_ERADL_sec_Cue1p_Ubc6p_Ubc7p_Yos9p_Hrd1p_Hrd3p_Der1p_Usa1p_complex: YDR497C_M9_Survaliancecplx formation of misfoled protein_Yos9p_Hrd3p_Hrd1p_Usa1p_Der1p | YDR497C_M9_misf_G4 -> YDR497C_M9_misf_G5 | endoplasmic reticulum | - | - | -
YDR497C_cycle_accumulation: YDR497C M9 cycle accumulation | YDR497C_M9_misf -> YDR497C_M9_misf2 | endoplasmic reticulum | - | - | -
YDR497C_cycle_accumulation_sec_acc_Kar2p_complex: YDR497C M9 cycle accumulation sec acc kar2p complex | 150 H2O + 150 ATP + YDR497C_M9_misf2 -> 150 H+ + 150 phosphate + 150 ADP + YDR497C_M9_misfolding_acc | endoplasmic reticulum | - | - | -
YDR536W_ERNG_NG_sec_OSTC_complex: YDR536W_ERNG_NG_OSTC_complex ER N-glycosylation | 2 Glucose(3)Mannose(9)GlucoseNAc(2)-PP-dolichol + YDR536W -> 2 dolichyl phosphate + YDR536W_G3M9 | endoplasmic reticulum | - | - | -
YDR536W_ERNG_FLI_NG_sec_Cwh41p_complex: YDR536W_ERNG_FLI_NG_Cwh41p_complex ER Glycan trimming I | 2 H2O + YDR536W_G3M9 -> 2 D-glucose + YDR536W_G2M9 | endoplasmic reticulum | - | - | -
YDR536W_ERNG_FLII_NG_sec_Rot2p_complex: YDR536W_ERNG_FLII_NG_Rot2p_complex ER Glycan trimming II | 2 H2O + YDR536W_G2M9 -> 2 D-glucose + YDR536W_G1M9 | endoplasmic reticulum | - | - | -
YDR536W_ERNG_FLIII_NG_sec_Rot2p_complex: YDR536W_ERNG_FLIII_NG_Rot2p_complex ER Glycan trimming III | 2 H2O + YDR536W_G1M9 -> 2 D-glucose + YDR536W_M9 | endoplasmic reticulum | - | - | -
YDR536W_ERNG_FLIV_NG_sec_Mns1p_complex: YDR536W_ERNG_FLIV_NG_Mns1p_complex ER demanosylation I | 2 H2O + YDR536W_M9 -> 2 D-mannose + YDR536W_M8 | endoplasmic reticulum | - | - | -
YDR536W_COPII_TransM_ERGL1B_sec_Sec12p_Sar1p_Sec23p_Sec24p_Bet1p_Bos1p_complex: YDR536W_M8_COPII_TransM_ERGL1B_sec_Sec12p_Sar1p_Sec23p_Sec24p_Bet1p_Bos1p_complex Pre budding complex forming for soluble proteins | H2O + GTP + YDR536W_M8 -> H+ + phosphate + GDP + YDR536W_M8_COP_coated | endoplasmic reticulum | - | - | -
YDR536W_misfold_ERAD_sec_Kar2p_complex: YDR536W M9 ERAD misfold sec Kar2p complex | 14 H2O + 14 ATP + YDR536W_M9 -> 14 H+ + 14 phosphate + 14 ADP + YDR536W_M9_misf | endoplasmic reticulum | - | - | -
YDR536W_ERAD2B: YDR536W M9 ERAD2B | YDR536W_M9_misf -> YDR536W_M9_misf_G1 | endoplasmic reticulum | - | - | -
YDR536W_ERAD3A_sec_Mns1p_complex: YDR536W_M9_ER demanosylation_s_ERAD3A_sec_Mns1p_complex | 2 H2O + YDR536W_M9_misf_G1 -> 2 D-mannose + YDR536W_M9_misf_G2 | endoplasmic reticulum | - | - | -
YDR536W_ERAD4A_sec_Mnl1p_Pdi1p_complex: YDR536W_M9_ERNG_FL_NG_Htm1p_Pdi1P complex ER demanosylation | 2 H2O + YDR536W_M9_misf_G2 -> 2 D-mannose + YDR536W_M9_misf_G3 | endoplasmic reticulum | - | - | -
YDR536W_ERAD5B: YDR536W M9 GPImisfoldII | YDR536W_M9_misf_G3 -> YDR536W_M9_misf_G4 | endoplasmic reticulum | - | - | -
YDR536W_ERADL_sec_Cue1p_Ubc6p_Ubc7p_Yos9p_Hrd1p_Hrd3p_Der1p_Usa1p_complex: YDR536W_M9_Survaliancecplx formation of misfoled protein_Yos9p_Hrd3p_Hrd1p_Usa1p_Der1p | YDR536W_M9_misf_G4 -> YDR536W_M9_misf_G5 | endoplasmic reticulum | - | - | -
YDR536W_cycle_accumulation: YDR536W M9 cycle accumulation | YDR536W_M9_misf -> YDR536W_M9_misf2 | endoplasmic reticulum | - | - | -
YDR536W_cycle_accumulation_sec_acc_Kar2p_complex: YDR536W M9 cycle accumulation sec acc kar2p complex | 140 H2O + 140 ATP + YDR536W_M9_misf2 -> 140 H+ + 140 phosphate + 140 ADP + YDR536W_M9_misfolding_acc | endoplasmic reticulum | - | - | -
YEL042W_ERNG_NG_sec_OSTC_complex: YEL042W_ERNG_NG_OSTC_complex ER N-glycosylation | 3 Glucose(3)Mannose(9)GlucoseNAc(2)-PP-dolichol + YEL042W -> 3 dolichyl phosphate + YEL042W_G3M9 | endoplasmic reticulum | - | - | -
YEL042W_ERNG_FLI_NG_sec_Cwh41p_complex: YEL042W_ERNG_FLI_NG_Cwh41p_complex ER Glycan trimming I | 3 H2O + YEL042W_G3M9 -> 3 D-glucose + YEL042W_G2M9 | endoplasmic reticulum | - | - | -
YEL042W_ERNG_FLII_NG_sec_Rot2p_complex: YEL042W_ERNG_FLII_NG_Rot2p_complex ER Glycan trimming II | 3 H2O + YEL042W_G2M9 -> 3 D-glucose + YEL042W_G1M9 | endoplasmic reticulum | - | - | -
YEL042W_ERNG_FLIII_NG_sec_Rot2p_complex: YEL042W_ERNG_FLIII_NG_Rot2p_complex ER Glycan trimming III | 3 H2O + YEL042W_G1M9 -> 3 D-glucose + YEL042W_M9 | endoplasmic reticulum | - | - | -
YEL042W_ERNG_FLIV_NG_sec_Mns1p_complex: YEL042W_ERNG_FLIV_NG_Mns1p_complex ER demanosylation I | 3 H2O + YEL042W_M9 -> 3 D-mannose + YEL042W_M8 | endoplasmic reticulum | - | - | -
YEL042W_COPII_TransM_ERGL1B_sec_Sec12p_Sar1p_Sec23p_Sec24p_Bet1p_Bos1p_complex: YEL042W_M8_COPII_TransM_ERGL1B_sec_Sec12p_Sar1p_Sec23p_Sec24p_Bet1p_Bos1p_complex Pre budding complex forming for soluble proteins | H2O + GTP + YEL042W_M8 -> H+ + phosphate + GDP + YEL042W_M8_COP_coated | endoplasmic reticulum | - | - | -
YEL042W_misfold_ERAD_sec_Kar2p_complex: YEL042W M9 ERAD misfold sec Kar2p complex | 13 H2O + 13 ATP + YEL042W_M9 -> 13 H+ + 13 phosphate + 13 ADP + YEL042W_M9_misf | endoplasmic reticulum | - | - | -
YEL042W_ERAD2B: YEL042W M9 ERAD2B | YEL042W_M9_misf -> YEL042W_M9_misf_G1 | endoplasmic reticulum | - | - | -
YEL042W_ERAD3A_sec_Mns1p_complex: YEL042W_M9_ER demanosylation_s_ERAD3A_sec_Mns1p_complex | 3 H2O + YEL042W_M9_misf_G1 -> 3 D-mannose + YEL042W_M9_misf_G2 | endoplasmic reticulum | - | - | -
YEL042W_ERAD4A_sec_Mnl1p_Pdi1p_complex: YEL042W_M9_ERNG_FL_NG_Htm1p_Pdi1P complex ER demanosylation | 3 H2O + YEL042W_M9_misf_G2 -> 3 D-mannose + YEL042W_M9_misf_G3 | endoplasmic reticulum | - | - | -
YEL042W_ERAD5B: YEL042W M9 GPImisfoldII | YEL042W_M9_misf_G3 -> YEL042W_M9_misf_G4 | endoplasmic reticulum | - | - | -
YEL042W_ERADL_sec_Cue1p_Ubc6p_Ubc7p_Yos9p_Hrd1p_Hrd3p_Der1p_Usa1p_complex: YEL042W_M9_Survaliancecplx formation of misfoled protein_Yos9p_Hrd3p_Hrd1p_Usa1p_Der1p | YEL042W_M9_misf_G4 -> YEL042W_M9_misf_G5 | endoplasmic reticulum | - | - | -
YEL042W_cycle_accumulation: YEL042W M9 cycle accumulation | YEL042W_M9_misf -> YEL042W_M9_misf2 | endoplasmic reticulum | - | - | -
YEL042W_cycle_accumulation_sec_acc_Kar2p_complex: YEL042W M9 cycle accumulation sec acc kar2p complex | 130 H2O + 130 ATP + YEL042W_M9_misf2 -> 130 H+ + 130 phosphate + 130 ADP + YEL042W_M9_misfolding_acc | endoplasmic reticulum | - | - | -
YFL011W_ERNG_NG_sec_OSTC_complex: YFL011W_ERNG_NG_OSTC_complex ER N-glycosylation | Glucose(3)Mannose(9)GlucoseNAc(2)-PP-dolichol + YFL011W -> dolichyl phosphate + YFL011W_G3M9 | endoplasmic reticulum | - | - | -
YFL011W_ERNG_FLI_NG_sec_Cwh41p_complex: YFL011W_ERNG_FLI_NG_Cwh41p_complex ER Glycan trimming I | H2O + YFL011W_G3M9 -> D-glucose + YFL011W_G2M9 | endoplasmic reticulum | - | - | -
YFL011W_ERNG_FLII_NG_sec_Rot2p_complex: YFL011W_ERNG_FLII_NG_Rot2p_complex ER Glycan trimming II | H2O + YFL011W_G2M9 -> D-glucose + YFL011W_G1M9 | endoplasmic reticulum | - | - | -
YFL011W_ERNG_FLIII_NG_sec_Rot2p_complex: YFL011W_ERNG_FLIII_NG_Rot2p_complex ER Glycan trimming III | H2O + YFL011W_G1M9 -> D-glucose + YFL011W_M9 | endoplasmic reticulum | - | - | -
YFL011W_ERNG_FLIV_NG_sec_Mns1p_complex: YFL011W_ERNG_FLIV_NG_Mns1p_complex ER demanosylation I | H2O + YFL011W_M9 -> D-mannose + YFL011W_M8 | endoplasmic reticulum | - | - | -
YFL011W_COPII_TransM_ERGL1B_sec_Sec12p_Sar1p_Sec23p_Sec24p_Bet1p_Bos1p_complex: YFL011W_M8_COPII_TransM_ERGL1B_sec_Sec12p_Sar1p_Sec23p_Sec24p_Bet1p_Bos1p_complex Pre budding complex forming for soluble proteins | H2O + GTP + YFL011W_M8 -> H+ + phosphate + GDP + YFL011W_M8_COP_coated | endoplasmic reticulum | - | - | -
YFL011W_misfold_ERAD_sec_Kar2p_complex: YFL011W M9 ERAD misfold sec Kar2p complex | 14 H2O + 14 ATP + YFL011W_M9 -> 14 H+ + 14 phosphate + 14 ADP + YFL011W_M9_misf | endoplasmic reticulum | - | - | -
YFL011W_ERAD2B: YFL011W M9 ERAD2B | YFL011W_M9_misf -> YFL011W_M9_misf_G1 | endoplasmic reticulum | - | - | -
YFL011W_ERAD3A_sec_Mns1p_complex: YFL011W_M9_ER demanosylation_s_ERAD3A_sec_Mns1p_complex | H2O + YFL011W_M9_misf_G1 -> D-mannose + YFL011W_M9_misf_G2 | endoplasmic reticulum | - | - | -
YFL011W_ERAD4A_sec_Mnl1p_Pdi1p_complex: YFL011W_M9_ERNG_FL_NG_Htm1p_Pdi1P complex ER demanosylation | H2O + YFL011W_M9_misf_G2 -> D-mannose + YFL011W_M9_misf_G3 | endoplasmic reticulum | - | - | -
YFL011W_ERAD5B: YFL011W M9 GPImisfoldII | YFL011W_M9_misf_G3 -> YFL011W_M9_misf_G4 | endoplasmic reticulum | - | - | -
YFL011W_ERADL_sec_Cue1p_Ubc6p_Ubc7p_Yos9p_Hrd1p_Hrd3p_Der1p_Usa1p_complex: YFL011W_M9_Survaliancecplx formation of misfoled protein_Yos9p_Hrd3p_Hrd1p_Usa1p_Der1p | YFL011W_M9_misf_G4 -> YFL011W_M9_misf_G5 | endoplasmic reticulum | - | - | -
YFL011W_cycle_accumulation: YFL011W M9 cycle accumulation | YFL011W_M9_misf -> YFL011W_M9_misf2 | endoplasmic reticulum | - | - | -
YFL011W_cycle_accumulation_sec_acc_Kar2p_complex: YFL011W M9 cycle accumulation sec acc kar2p complex | 140 H2O + 140 ATP + YFL011W_M9_misf2 -> 140 H+ + 140 phosphate + 140 ADP + YFL011W_M9_misfolding_acc | endoplasmic reticulum | - | - | -
YGL022W_ERNG_NG_sec_OSTC_complex: YGL022W_ERNG_NG_OSTC_complex ER N-glycosylation | 3 Glucose(3)Mannose(9)GlucoseNAc(2)-PP-dolichol + YGL022W -> 3 dolichyl phosphate + YGL022W_G3M9 | endoplasmic reticulum | - | - | -
YGL022W_ERNG_FLI_NG_sec_Cwh41p_complex: YGL022W_ERNG_FLI_NG_Cwh41p_complex ER Glycan trimming I | 3 H2O + YGL022W_G3M9 -> 3 D-glucose + YGL022W_G2M9 | endoplasmic reticulum | - | - | -
YGL022W_ERNG_FLII_NG_sec_Rot2p_complex: YGL022W_ERNG_FLII_NG_Rot2p_complex ER Glycan trimming II | 3 H2O + YGL022W_G2M9 -> 3 D-glucose + YGL022W_G1M9 | endoplasmic reticulum | - | - | -
YGL022W_ERNG_FLIII_NG_sec_Rot2p_complex: YGL022W_ERNG_FLIII_NG_Rot2p_complex ER Glycan trimming III | 3 H2O + YGL022W_G1M9 -> 3 D-glucose + YGL022W_M9 | endoplasmic reticulum | - | - | -
YGL022W_ERNG_FLIV_NG_sec_Mns1p_complex: YGL022W_ERNG_FLIV_NG_Mns1p_complex ER demanosylation I | 3 H2O + YGL022W_M9 -> 3 D-mannose + YGL022W_M8 | endoplasmic reticulum | - | - | -
YGL022W_COPII_TransM_ERGL1B_sec_Sec12p_Sar1p_Sec23p_Sec24p_Bet1p_Bos1p_complex: YGL022W_M8_COPII_TransM_ERGL1B_sec_Sec12p_Sar1p_Sec23p_Sec24p_Bet1p_Bos1p_complex Pre budding complex forming for soluble proteins | H2O + GTP + YGL022W_M8 -> H+ + phosphate + GDP + YGL022W_M8_COP_coated | endoplasmic reticulum | - | - | -
YGL022W_misfold_ERAD_sec_Kar2p_complex: YGL022W M9 ERAD misfold sec Kar2p complex | 18 H2O + 18 ATP + YGL022W_M9 -> 18 H+ + 18 phosphate + 18 ADP + YGL022W_M9_misf | endoplasmic reticulum | - | - | -
YGL022W_ERAD2B: YGL022W M9 ERAD2B | YGL022W_M9_misf -> YGL022W_M9_misf_G1 | endoplasmic reticulum | - | - | -
YGL022W_ERAD3A_sec_Mns1p_complex: YGL022W_M9_ER demanosylation_s_ERAD3A_sec_Mns1p_complex | 3 H2O + YGL022W_M9_misf_G1 -> 3 D-mannose + YGL022W_M9_misf_G2 | endoplasmic reticulum | - | - | -
YGL022W_ERAD4A_sec_Mnl1p_Pdi1p_complex: YGL022W_M9_ERNG_FL_NG_Htm1p_Pdi1P complex ER demanosylation | 3 H2O + YGL022W_M9_misf_G2 -> 3 D-mannose + YGL022W_M9_misf_G3 | endoplasmic reticulum | - | - | -
YGL022W_ERAD5B: YGL022W M9 GPImisfoldII | YGL022W_M9_misf_G3 -> YGL022W_M9_misf_G4 | endoplasmic reticulum | - | - | -
YGL022W_ERADM_sec_Cue1p_Ubc6p_Ubc7p_Hrd1p_Hrd3p_Der1p_complex: YGL022W M9 sec Cue1p Ubc6p Ubc7p Hrd1p Hrd3p Der1p complex | YGL022W_M9_misf_G4 -> YGL022W_M9_misf_G5 | endoplasmic reticulum | - | - | -
YGL022W_ERADM2_sec_Cue1p_Ubc6p_Ubc7p_Doa10p_complex: YGL022W M9 ERADM2 sec Cue1p Ubc6p Ubc7p Doa10p complex | YGL022W_M9_misf_G4 -> YGL022W_M9_misf_G5 | endoplasmic reticulum | - | - | -
YGL022W_cycle_accumulation: YGL022W M9 cycle accumulation | YGL022W_M9_misf -> YGL022W_M9_misf2 | endoplasmic reticulum | - | - | -
YGL022W_cycle_accumulation_sec_acc_Kar2p_complex: YGL022W M9 cycle accumulation sec acc kar2p complex | 180 H2O + 180 ATP + YGL022W_M9_misf2 -> 180 H+ + 180 phosphate + 180 ADP + YGL022W_M9_misfolding_acc | endoplasmic reticulum | - | - | -
YGL027C_ERNG_NG_sec_OSTC_complex: YGL027C_ERNG_NG_OSTC_complex ER N-glycosylation | 4 Glucose(3)Mannose(9)GlucoseNAc(2)-PP-dolichol + YGL027C -> 4 dolichyl phosphate + YGL027C_G3M9 | endoplasmic reticulum | - | - | -
YGL027C_ERNG_FLI_NG_sec_Cwh41p_complex: YGL027C_ERNG_FLI_NG_Cwh41p_complex ER Glycan trimming I | 4 H2O + YGL027C_G3M9 -> 4 D-glucose + YGL027C_G2M9 | endoplasmic reticulum | - | - | -
YGL027C_ERNG_FLII_NG_sec_Rot2p_complex: YGL027C_ERNG_FLII_NG_Rot2p_complex ER Glycan trimming II | 4 H2O + YGL027C_G2M9 -> 4 D-glucose + YGL027C_G1M9 | endoplasmic reticulum | - | - | -
YGL027C_ERNG_FLIII_NG_sec_Rot2p_complex: YGL027C_ERNG_FLIII_NG_Rot2p_complex ER Glycan trimming III | 4 H2O + YGL027C_G1M9 -> 4 D-glucose + YGL027C_M9 | endoplasmic reticulum | - | - | -
YGL027C_ERNG_FLIV_NG_sec_Mns1p_complex: YGL027C_ERNG_FLIV_NG_Mns1p_complex ER demanosylation I | 4 H2O + YGL027C_M9 -> 4 D-mannose + YGL027C_M8 | endoplasmic reticulum | - | - | -
YGL027C_COPII_TransM_ERGL1B_sec_Sec12p_Sar1p_Sec23p_Sec24p_Bet1p_Bos1p_complex: YGL027C_M8_COPII_TransM_ERGL1B_sec_Sec12p_Sar1p_Sec23p_Sec24p_Bet1p_Bos1p_complex Pre budding complex forming for soluble proteins | H2O + GTP + YGL027C_M8 -> H+ + phosphate + GDP + YGL027C_M8_COP_coated | endoplasmic reticulum | - | - | -
YGL027C_misfold_ERAD_sec_Kar2p_complex: YGL027C M9 ERAD misfold sec Kar2p complex | 21 H2O + 21 ATP + YGL027C_M9 -> 21 H+ + 21 phosphate + 21 ADP + YGL027C_M9_misf | endoplasmic reticulum | - | - | -
YGL027C_ERAD2B: YGL027C M9 ERAD2B | YGL027C_M9_misf -> YGL027C_M9_misf_G1 | endoplasmic reticulum | - | - | -
YGL027C_ERAD3A_sec_Mns1p_complex: YGL027C_M9_ER demanosylation_s_ERAD3A_sec_Mns1p_complex | 4 H2O + YGL027C_M9_misf_G1 -> 4 D-mannose + YGL027C_M9_misf_G2 | endoplasmic reticulum | - | - | -
YGL027C_ERAD4A_sec_Mnl1p_Pdi1p_complex: YGL027C_M9_ERNG_FL_NG_Htm1p_Pdi1P complex ER demanosylation | 4 H2O + YGL027C_M9_misf_G2 -> 4 D-mannose + YGL027C_M9_misf_G3 | endoplasmic reticulum | - | - | -
YGL027C_ERAD5B: YGL027C M9 GPImisfoldII | YGL027C_M9_misf_G3 -> YGL027C_M9_misf_G4 | endoplasmic reticulum | - | - | -
YGL027C_ERADM_sec_Cue1p_Ubc6p_Ubc7p_Hrd1p_Hrd3p_Der1p_complex: YGL027C M9 sec Cue1p Ubc6p Ubc7p Hrd1p Hrd3p Der1p complex | YGL027C_M9_misf_G4 -> YGL027C_M9_misf_G5 | endoplasmic reticulum | - | - | -
YGL027C_ERADM2_sec_Cue1p_Ubc6p_Ubc7p_Doa10p_complex: YGL027C M9 ERADM2 sec Cue1p Ubc6p Ubc7p Doa10p complex | YGL027C_M9_misf_G4 -> YGL027C_M9_misf_G5 | endoplasmic reticulum | - | - | -
YGL027C_cycle_accumulation: YGL027C M9 cycle accumulation | YGL027C_M9_misf -> YGL027C_M9_misf2 | endoplasmic reticulum | - | - | -
YGL027C_cycle_accumulation_sec_acc_Kar2p_complex: YGL027C M9 cycle accumulation sec acc kar2p complex | 210 H2O + 210 ATP + YGL027C_M9_misf2 -> 210 H+ + 210 phosphate + 210 ADP + YGL027C_M9_misfolding_acc | endoplasmic reticulum | - | - | -
YGL038C_ERNG_NG_sec_OSTC_complex: YGL038C_ERNG_NG_OSTC_complex ER N-glycosylation | 4 Glucose(3)Mannose(9)GlucoseNAc(2)-PP-dolichol + YGL038C -> 4 dolichyl phosphate + YGL038C_G3M9 | endoplasmic reticulum | - | - | -
YGL038C_ERNG_FLI_NG_sec_Cwh41p_complex: YGL038C_ERNG_FLI_NG_Cwh41p_complex ER Glycan trimming I | 4 H2O + YGL038C_G3M9 -> 4 D-glucose + YGL038C_G2M9 | endoplasmic reticulum | - | - | -
YGL038C_ERNG_FLII_NG_sec_Rot2p_complex: YGL038C_ERNG_FLII_NG_Rot2p_complex ER Glycan trimming II | 4 H2O + YGL038C_G2M9 -> 4 D-glucose + YGL038C_G1M9 | endoplasmic reticulum | - | - | -
YGL038C_ERNG_FLIII_NG_sec_Rot2p_complex: YGL038C_ERNG_FLIII_NG_Rot2p_complex ER Glycan trimming III | 4 H2O + YGL038C_G1M9 -> 4 D-glucose + YGL038C_M9 | endoplasmic reticulum | - | - | -
YGL038C_ERNG_FLIV_NG_sec_Mns1p_complex: YGL038C_ERNG_FLIV_NG_Mns1p_complex ER demanosylation I | 4 H2O + YGL038C_M9 -> 4 D-mannose + YGL038C_M8 | endoplasmic reticulum | - | - | -
YGL038C_COPII_TransM_ERGL1B_sec_Sec12p_Sar1p_Sec23p_Sec24p_Bet1p_Bos1p_complex: YGL038C_M8_COPII_TransM_ERGL1B_sec_Sec12p_Sar1p_Sec23p_Sec24p_Bet1p_Bos1p_complex Pre budding complex forming for soluble proteins | H2O + GTP + YGL038C_M8 -> H+ + phosphate + GDP + YGL038C_M8_COP_coated | endoplasmic reticulum | - | - | -
YGL038C_misfold_ERAD_sec_Kar2p_complex: YGL038C M9 ERAD misfold sec Kar2p complex | 12 H2O + 12 ATP + YGL038C_M9 -> 12 H+ + 12 phosphate + 12 ADP + YGL038C_M9_misf | endoplasmic reticulum | - | - | -
YGL038C_ERAD2B: YGL038C M9 ERAD2B | YGL038C_M9_misf -> YGL038C_M9_misf_G1 | endoplasmic reticulum | - | - | -
YGL038C_ERAD3A_sec_Mns1p_complex: YGL038C_M9_ER demanosylation_s_ERAD3A_sec_Mns1p_complex | 4 H2O + YGL038C_M9_misf_G1 -> 4 D-mannose + YGL038C_M9_misf_G2 | endoplasmic reticulum | - | - | -
YGL038C_ERAD4A_sec_Mnl1p_Pdi1p_complex: YGL038C_M9_ERNG_FL_NG_Htm1p_Pdi1P complex ER demanosylation | 4 H2O + YGL038C_M9_misf_G2 -> 4 D-mannose + YGL038C_M9_misf_G3 | endoplasmic reticulum | - | - | -
YGL038C_ERAD5B: YGL038C M9 GPImisfoldII | YGL038C_M9_misf_G3 -> YGL038C_M9_misf_G4 | endoplasmic reticulum | - | - | -
YGL038C_ERADM_sec_Cue1p_Ubc6p_Ubc7p_Hrd1p_Hrd3p_Der1p_complex: YGL038C M9 sec Cue1p Ubc6p Ubc7p Hrd1p Hrd3p Der1p complex | YGL038C_M9_misf_G4 -> YGL038C_M9_misf_G5 | endoplasmic reticulum | - | - | -
YGL038C_ERADM2_sec_Cue1p_Ubc6p_Ubc7p_Doa10p_complex: YGL038C M9 ERADM2 sec Cue1p Ubc6p Ubc7p Doa10p complex | YGL038C_M9_misf_G4 -> YGL038C_M9_misf_G5 | endoplasmic reticulum | - | - | -
YGL038C_cycle_accumulation: YGL038C M9 cycle accumulation | YGL038C_M9_misf -> YGL038C_M9_misf2 | endoplasmic reticulum | - | - | -
YGL038C_cycle_accumulation_sec_acc_Kar2p_complex: YGL038C M9 cycle accumulation sec acc kar2p complex | 120 H2O + 120 ATP + YGL038C_M9_misf2 -> 120 H+ + 120 phosphate + 120 ADP + YGL038C_M9_misfolding_acc | endoplasmic reticulum | - | - | -
YGL065C_ERNG_NG_sec_OSTC_complex: YGL065C_ERNG_NG_OSTC_complex ER N-glycosylation | 4 Glucose(3)Mannose(9)GlucoseNAc(2)-PP-dolichol + YGL065C -> 4 dolichyl phosphate + YGL065C_G3M9 | endoplasmic reticulum | - | - | -
YGL065C_ERNG_FLI_NG_sec_Cwh41p_complex: YGL065C_ERNG_FLI_NG_Cwh41p_complex ER Glycan trimming I | 4 H2O + YGL065C_G3M9 -> 4 D-glucose + YGL065C_G2M9 | endoplasmic reticulum | - | - | -
YGL065C_ERNG_FLII_NG_sec_Rot2p_complex: YGL065C_ERNG_FLII_NG_Rot2p_complex ER Glycan trimming II | 4 H2O + YGL065C_G2M9 -> 4 D-glucose + YGL065C_G1M9 | endoplasmic reticulum | - | - | -
YGL065C_ERNG_FLIII_NG_sec_Rot2p_complex: YGL065C_ERNG_FLIII_NG_Rot2p_complex ER Glycan trimming III | 4 H2O + YGL065C_G1M9 -> 4 D-glucose + YGL065C_M9 | endoplasmic reticulum | - | - | -
YGL065C_ERNG_FLIV_NG_sec_Mns1p_complex: YGL065C_ERNG_FLIV_NG_Mns1p_complex ER demanosylation I | 4 H2O + YGL065C_M9 -> 4 D-mannose + YGL065C_M8 | endoplasmic reticulum | - | - | -
YGL065C_COPII_TransM_ERGL1B_sec_Sec12p_Sar1p_Sec23p_Sec24p_Bet1p_Bos1p_complex: YGL065C_M8_COPII_TransM_ERGL1B_sec_Sec12p_Sar1p_Sec23p_Sec24p_Bet1p_Bos1p_complex Pre budding complex forming for soluble proteins | H2O + GTP + YGL065C_M8 -> H+ + phosphate + GDP + YGL065C_M8_COP_coated | endoplasmic reticulum | - | - | -
YGL065C_misfold_ERAD_sec_Kar2p_complex: YGL065C M9 ERAD misfold sec Kar2p complex | 13 H2O + 13 ATP + YGL065C_M9 -> 13 H+ + 13 phosphate + 13 ADP + YGL065C_M9_misf | endoplasmic reticulum | - | - | -
YGL065C_ERAD2B: YGL065C M9 ERAD2B | YGL065C_M9_misf -> YGL065C_M9_misf_G1 | endoplasmic reticulum | - | - | -
YGL065C_ERAD3A_sec_Mns1p_complex: YGL065C_M9_ER demanosylation_s_ERAD3A_sec_Mns1p_complex | 4 H2O + YGL065C_M9_misf_G1 -> 4 D-mannose + YGL065C_M9_misf_G2 | endoplasmic reticulum | - | - | -
YGL065C_ERAD4A_sec_Mnl1p_Pdi1p_complex: YGL065C_M9_ERNG_FL_NG_Htm1p_Pdi1P complex ER demanosylation | 4 H2O + YGL065C_M9_misf_G2 -> 4 D-mannose + YGL065C_M9_misf_G3 | endoplasmic reticulum | - | - | -
YGL065C_ERAD5B: YGL065C M9 GPImisfoldII | YGL065C_M9_misf_G3 -> YGL065C_M9_misf_G4 | endoplasmic reticulum | - | - | -
YGL065C_ERADM_sec_Cue1p_Ubc6p_Ubc7p_Hrd1p_Hrd3p_Der1p_complex: YGL065C M9 sec Cue1p Ubc6p Ubc7p Hrd1p Hrd3p Der1p complex | YGL065C_M9_misf_G4 -> YGL065C_M9_misf_G5 | endoplasmic reticulum | - | - | -
YGL065C_ERADM2_sec_Cue1p_Ubc6p_Ubc7p_Doa10p_complex: YGL065C M9 ERADM2 sec Cue1p Ubc6p Ubc7p Doa10p complex | YGL065C_M9_misf_G4 -> YGL065C_M9_misf_G5 | endoplasmic reticulum | - | - | -
YGL065C_cycle_accumulation: YGL065C M9 cycle accumulation | YGL065C_M9_misf -> YGL065C_M9_misf2 | endoplasmic reticulum | - | - | -
YGL065C_cycle_accumulation_sec_acc_Kar2p_complex: YGL065C M9 cycle accumulation sec acc kar2p complex | 130 H2O + 130 ATP + YGL065C_M9_misf2 -> 130 H+ + 130 phosphate + 130 ADP + YGL065C_M9_misfolding_acc | endoplasmic reticulum | - | - | -
YGL077C_ERNG_NG_sec_OSTC_complex: YGL077C_ERNG_NG_OSTC_complex ER N-glycosylation | 4 Glucose(3)Mannose(9)GlucoseNAc(2)-PP-dolichol + YGL077C -> 4 dolichyl phosphate + YGL077C_G3M9 | endoplasmic reticulum | - | - | -
YGL077C_ERNG_FLI_NG_sec_Cwh41p_complex: YGL077C_ERNG_FLI_NG_Cwh41p_complex ER Glycan trimming I | 4 H2O + YGL077C_G3M9 -> 4 D-glucose + YGL077C_G2M9 | endoplasmic reticulum | - | - | -
YGL077C_ERNG_FLII_NG_sec_Rot2p_complex: YGL077C_ERNG_FLII_NG_Rot2p_complex ER Glycan trimming II | 4 H2O + YGL077C_G2M9 -> 4 D-glucose + YGL077C_G1M9 | endoplasmic reticulum | - | - | -
YGL077C_ERNG_FLIII_NG_sec_Rot2p_complex: YGL077C_ERNG_FLIII_NG_Rot2p_complex ER Glycan trimming III | 4 H2O + YGL077C_G1M9 -> 4 D-glucose + YGL077C_M9 | endoplasmic reticulum | - | - | -
YGL077C_ERNG_FLIV_NG_sec_Mns1p_complex: YGL077C_ERNG_FLIV_NG_Mns1p_complex ER demanosylation I | 4 H2O + YGL077C_M9 -> 4 D-mannose + YGL077C_M8 | endoplasmic reticulum | - | - | -
YGL077C_COPII_TransM_ERGL1B_sec_Sec12p_Sar1p_Sec23p_Sec24p_Bet1p_Bos1p_complex: YGL077C_M8_COPII_TransM_ERGL1B_sec_Sec12p_Sar1p_Sec23p_Sec24p_Bet1p_Bos1p_complex Pre budding complex forming for soluble proteins | H2O + GTP + YGL077C_M8 -> H+ + phosphate + GDP + YGL077C_M8_COP_coated | endoplasmic reticulum | - | - | -
YGL077C_misfold_ERAD_sec_Kar2p_complex: YGL077C M9 ERAD misfold sec Kar2p complex | 14 H2O + 14 ATP + YGL077C_M9 -> 14 H+ + 14 phosphate + 14 ADP + YGL077C_M9_misf | endoplasmic reticulum | - | - | -
YGL077C_ERAD2B: YGL077C M9 ERAD2B | YGL077C_M9_misf -> YGL077C_M9_misf_G1 | endoplasmic reticulum | - | - | -
YGL077C_ERAD3A_sec_Mns1p_complex: YGL077C_M9_ER demanosylation_s_ERAD3A_sec_Mns1p_complex | 4 H2O + YGL077C_M9_misf_G1 -> 4 D-mannose + YGL077C_M9_misf_G2 | endoplasmic reticulum | - | - | -
YGL077C_ERAD4A_sec_Mnl1p_Pdi1p_complex: YGL077C_M9_ERNG_FL_NG_Htm1p_Pdi1P complex ER demanosylation | 4 H2O + YGL077C_M9_misf_G2 -> 4 D-mannose + YGL077C_M9_misf_G3 | endoplasmic reticulum | - | - | -
YGL077C_ERAD5B: YGL077C M9 GPImisfoldII | YGL077C_M9_misf_G3 -> YGL077C_M9_misf_G4 | endoplasmic reticulum | - | - | -
YGL077C_ERADL_sec_Cue1p_Ubc6p_Ubc7p_Yos9p_Hrd1p_Hrd3p_Der1p_Usa1p_complex: YGL077C_M9_Survaliancecplx formation of misfoled protein_Yos9p_Hrd3p_Hrd1p_Usa1p_Der1p | YGL077C_M9_misf_G4 -> YGL077C_M9_misf_G5 | endoplasmic reticulum | - | - | -
YGL077C_cycle_accumulation: YGL077C M9 cycle accumulation | YGL077C_M9_misf -> YGL077C_M9_misf2 | endoplasmic reticulum | - | - | -
YGL077C_cycle_accumulation_sec_acc_Kar2p_complex: YGL077C M9 cycle accumulation sec acc kar2p complex | 140 H2O + 140 ATP + YGL077C_M9_misf2 -> 140 H+ + 140 phosphate + 140 ADP + YGL077C_M9_misfolding_acc | endoplasmic reticulum | - | - | -
YGL225W_ERNG_NG_sec_OSTC_complex: YGL225W_ERNG_NG_OSTC_complex ER N-glycosylation | 4 Glucose(3)Mannose(9)GlucoseNAc(2)-PP-dolichol + YGL225W -> 4 dolichyl phosphate + YGL225W_G3M9 | endoplasmic reticulum | - | - | -
YGL225W_ERNG_FLI_NG_sec_Cwh41p_complex: YGL225W_ERNG_FLI_NG_Cwh41p_complex ER Glycan trimming I | 4 H2O + YGL225W_G3M9 -> 4 D-glucose + YGL225W_G2M9 | endoplasmic reticulum | - | - | -
YGL225W_ERNG_FLII_NG_sec_Rot2p_complex: YGL225W_ERNG_FLII_NG_Rot2p_complex ER Glycan trimming II | 4 H2O + YGL225W_G2M9 -> 4 D-glucose + YGL225W_G1M9 | endoplasmic reticulum | - | - | -
YGL225W_ERNG_FLIII_NG_sec_Rot2p_complex: YGL225W_ERNG_FLIII_NG_Rot2p_complex ER Glycan trimming III | 4 H2O + YGL225W_G1M9 -> 4 D-glucose + YGL225W_M9 | endoplasmic reticulum | - | - | -
YGL225W_ERNG_FLIV_NG_sec_Mns1p_complex: YGL225W_ERNG_FLIV_NG_Mns1p_complex ER demanosylation I | 4 H2O + YGL225W_M9 -> 4 D-mannose + YGL225W_M8 | endoplasmic reticulum | - | - | -
YGL225W_COPII_TransM_ERGL1B_sec_Sec12p_Sar1p_Sec23p_Sec24p_Bet1p_Bos1p_complex: YGL225W_M8_COPII_TransM_ERGL1B_sec_Sec12p_Sar1p_Sec23p_Sec24p_Bet1p_Bos1p_complex Pre budding complex forming for soluble proteins | H2O + GTP + YGL225W_M8 -> H+ + phosphate + GDP + YGL225W_M8_COP_coated | endoplasmic reticulum | - | - | -
YGL225W_misfold_ERAD_sec_Kar2p_complex: YGL225W M9 ERAD misfold sec Kar2p complex | 8 H2O + 8 ATP + YGL225W_M9 -> 8 H+ + 8 phosphate + 8 ADP + YGL225W_M9_misf | endoplasmic reticulum | - | - | -
YGL225W_ERAD2B: YGL225W M9 ERAD2B | YGL225W_M9_misf -> YGL225W_M9_misf_G1 | endoplasmic reticulum | - | - | -
YGL225W_ERAD3A_sec_Mns1p_complex: YGL225W_M9_ER demanosylation_s_ERAD3A_sec_Mns1p_complex | 4 H2O + YGL225W_M9_misf_G1 -> 4 D-mannose + YGL225W_M9_misf_G2 | endoplasmic reticulum | - | - | -
YGL225W_ERAD4A_sec_Mnl1p_Pdi1p_complex: YGL225W_M9_ERNG_FL_NG_Htm1p_Pdi1P complex ER demanosylation | 4 H2O + YGL225W_M9_misf_G2 -> 4 D-mannose + YGL225W_M9_misf_G3 | endoplasmic reticulum | - | - | -
YGL225W_ERAD5B: YGL225W M9 GPImisfoldII | YGL225W_M9_misf_G3 -> YGL225W_M9_misf_G4 | endoplasmic reticulum | - | - | -
YGL225W_ERADL_sec_Cue1p_Ubc6p_Ubc7p_Yos9p_Hrd1p_Hrd3p_Der1p_Usa1p_complex: YGL225W_M9_Survaliancecplx formation of misfoled protein_Yos9p_Hrd3p_Hrd1p_Usa1p_Der1p | YGL225W_M9_misf_G4 -> YGL225W_M9_misf_G5 | endoplasmic reticulum | - | - | -
YGL225W_cycle_accumulation: YGL225W M9 cycle accumulation | YGL225W_M9_misf -> YGL225W_M9_misf2 | endoplasmic reticulum | - | - | -
YGL225W_cycle_accumulation_sec_acc_Kar2p_complex: YGL225W M9 cycle accumulation sec acc kar2p complex | 80 H2O + 80 ATP + YGL225W_M9_misf2 -> 80 H+ + 80 phosphate + 80 ADP + YGL225W_M9_misfolding_acc | endoplasmic reticulum | - | - | -
YGR143W_ERNG_NG_sec_OSTC_complex: YGR143W_ERNG_NG_OSTC_complex ER N-glycosylation | 6 Glucose(3)Mannose(9)GlucoseNAc(2)-PP-dolichol + YGR143W -> 6 dolichyl phosphate + YGR143W_G3M9 | endoplasmic reticulum | - | - | -
YGR143W_ERNG_FLI_NG_sec_Cwh41p_complex: YGR143W_ERNG_FLI_NG_Cwh41p_complex ER Glycan trimming I | 6 H2O + YGR143W_G3M9 -> 6 D-glucose + YGR143W_G2M9 | endoplasmic reticulum | - | - | -
YGR143W_ERNG_FLII_NG_sec_Rot2p_complex: YGR143W_ERNG_FLII_NG_Rot2p_complex ER Glycan trimming II | 6 H2O + YGR143W_G2M9 -> 6 D-glucose + YGR143W_G1M9 | endoplasmic reticulum | - | - | -
YGR143W_ERNG_FLIII_NG_sec_Rot2p_complex: YGR143W_ERNG_FLIII_NG_Rot2p_complex ER Glycan trimming III | 6 H2O + YGR143W_G1M9 -> 6 D-glucose + YGR143W_M9 | endoplasmic reticulum | - | - | -
YGR143W_ERNG_FLIV_NG_sec_Mns1p_complex: YGR143W_ERNG_FLIV_NG_Mns1p_complex ER demanosylation I | 6 H2O + YGR143W_M9 -> 6 D-mannose + YGR143W_M8 | endoplasmic reticulum | - | - | -
YGR143W_COPII_TransM_ERGL1B_sec_Sec12p_Sar1p_Sec23p_Sec24p_Bet1p_Bos1p_complex: YGR143W_M8_COPII_TransM_ERGL1B_sec_Sec12p_Sar1p_Sec23p_Sec24p_Bet1p_Bos1p_complex Pre budding complex forming for soluble proteins | H2O + GTP + YGR143W_M8 -> H+ + phosphate + GDP + YGR143W_M8_COP_coated | endoplasmic reticulum | - | - | -
YGR143W_misfold_ERAD_sec_Kar2p_complex: YGR143W M9 ERAD misfold sec Kar2p complex | 19 H2O + 19 ATP + YGR143W_M9 -> 19 H+ + 19 phosphate + 19 ADP + YGR143W_M9_misf | endoplasmic reticulum | - | - | -
YGR143W_ERAD2B: YGR143W M9 ERAD2B | YGR143W_M9_misf -> YGR143W_M9_misf_G1 | endoplasmic reticulum | - | - | -
YGR143W_ERAD3A_sec_Mns1p_complex: YGR143W_M9_ER demanosylation_s_ERAD3A_sec_Mns1p_complex | 6 H2O + YGR143W_M9_misf_G1 -> 6 D-mannose + YGR143W_M9_misf_G2 | endoplasmic reticulum | - | - | -
YGR143W_ERAD4A_sec_Mnl1p_Pdi1p_complex: YGR143W_M9_ERNG_FL_NG_Htm1p_Pdi1P complex ER demanosylation | 6 H2O + YGR143W_M9_misf_G2 -> 6 D-mannose + YGR143W_M9_misf_G3 | endoplasmic reticulum | - | - | -
YGR143W_ERAD5B: YGR143W M9 GPImisfoldII | YGR143W_M9_misf_G3 -> YGR143W_M9_misf_G4 | endoplasmic reticulum | - | - | -
YGR143W_ERADL_sec_Cue1p_Ubc6p_Ubc7p_Yos9p_Hrd1p_Hrd3p_Der1p_Usa1p_complex: YGR143W_M9_Survaliancecplx formation of misfoled protein_Yos9p_Hrd3p_Hrd1p_Usa1p_Der1p | YGR143W_M9_misf_G4 -> YGR143W_M9_misf_G5 | endoplasmic reticulum | - | - | -
YGR143W_cycle_accumulation: YGR143W M9 cycle accumulation | YGR143W_M9_misf -> YGR143W_M9_misf2 | endoplasmic reticulum | - | - | -
YGR143W_cycle_accumulation_sec_acc_Kar2p_complex: YGR143W M9 cycle accumulation sec acc kar2p complex | 190 H2O + 190 ATP + YGR143W_M9_misf2 -> 190 H+ + 190 phosphate + 190 ADP + YGR143W_M9_misfolding_acc | endoplasmic reticulum | - | - | -
YGR227W_ERNG_NG_sec_OSTC_complex: YGR227W_ERNG_NG_OSTC_complex ER N-glycosylation | 3 Glucose(3)Mannose(9)GlucoseNAc(2)-PP-dolichol + YGR227W -> 3 dolichyl phosphate + YGR227W_G3M9 | endoplasmic reticulum | - | - | -
YGR227W_ERNG_FLI_NG_sec_Cwh41p_complex: YGR227W_ERNG_FLI_NG_Cwh41p_complex ER Glycan trimming I | 3 H2O + YGR227W_G3M9 -> 3 D-glucose + YGR227W_G2M9 | endoplasmic reticulum | - | - | -
YGR227W_ERNG_FLII_NG_sec_Rot2p_complex: YGR227W_ERNG_FLII_NG_Rot2p_complex ER Glycan trimming II | 3 H2O + YGR227W_G2M9 -> 3 D-glucose + YGR227W_G1M9 | endoplasmic reticulum | - | - | -
YGR227W_ERNG_FLIII_NG_sec_Rot2p_complex: YGR227W_ERNG_FLIII_NG_Rot2p_complex ER Glycan trimming III | 3 H2O + YGR227W_G1M9 -> 3 D-glucose + YGR227W_M9 | endoplasmic reticulum | - | - | -
YGR227W_ERNG_FLIV_NG_sec_Mns1p_complex: YGR227W_ERNG_FLIV_NG_Mns1p_complex ER demanosylation I | 3 H2O + YGR227W_M9 -> 3 D-mannose + YGR227W_M8 | endoplasmic reticulum | - | - | -
YGR227W_COPII_TransM_ERGL1B_sec_Sec12p_Sar1p_Sec23p_Sec24p_Bet1p_Bos1p_complex: YGR227W_M8_COPII_TransM_ERGL1B_sec_Sec12p_Sar1p_Sec23p_Sec24p_Bet1p_Bos1p_complex Pre budding complex forming for soluble proteins | H2O + GTP + YGR227W_M8 -> H+ + phosphate + GDP + YGR227W_M8_COP_coated | endoplasmic reticulum | - | - | -
YGR227W_misfold_ERAD_sec_Kar2p_complex: YGR227W M9 ERAD misfold sec Kar2p complex | 13 H2O + 13 ATP + YGR227W_M9 -> 13 H+ + 13 phosphate + 13 ADP + YGR227W_M9_misf | endoplasmic reticulum | - | - | -
YGR227W_ERAD2B: YGR227W M9 ERAD2B | YGR227W_M9_misf -> YGR227W_M9_misf_G1 | endoplasmic reticulum | - | - | -
YGR227W_ERAD3A_sec_Mns1p_complex: YGR227W_M9_ER demanosylation_s_ERAD3A_sec_Mns1p_complex | 3 H2O + YGR227W_M9_misf_G1 -> 3 D-mannose + YGR227W_M9_misf_G2 | endoplasmic reticulum | - | - | -
YGR227W_ERAD4A_sec_Mnl1p_Pdi1p_complex: YGR227W_M9_ERNG_FL_NG_Htm1p_Pdi1P complex ER demanosylation | 3 H2O + YGR227W_M9_misf_G2 -> 3 D-mannose + YGR227W_M9_misf_G3 | endoplasmic reticulum | - | - | -
YGR227W_ERAD5B: YGR227W M9 GPImisfoldII | YGR227W_M9_misf_G3 -> YGR227W_M9_misf_G4 | endoplasmic reticulum | - | - | -
YGR227W_ERADM_sec_Cue1p_Ubc6p_Ubc7p_Hrd1p_Hrd3p_Der1p_complex: YGR227W M9 sec Cue1p Ubc6p Ubc7p Hrd1p Hrd3p Der1p complex | YGR227W_M9_misf_G4 -> YGR227W_M9_misf_G5 | endoplasmic reticulum | - | - | -
YGR227W_ERADM2_sec_Cue1p_Ubc6p_Ubc7p_Doa10p_complex: YGR227W M9 ERADM2 sec Cue1p Ubc6p Ubc7p Doa10p complex | YGR227W_M9_misf_G4 -> YGR227W_M9_misf_G5 | endoplasmic reticulum | - | - | -